Purine metabolism in Bacteroides timonensis AP1
Subsystem of 1203465.3 (emmamglass/ProbioticsAndWomensHealth), a genome-scale metabolic model of Bacteroides timonensis AP1. It holds 74 reactions and 106 genes.
The model file names no subsystems; reactions are grouped by the subsystem or pathway that their identifiers have in BiGG, VMH, KEGG or MetaCyc, so a group may be only a fragment of its pathway.
Identifiers like bcel:BcellWH2_03932 are KEGG genes, often of other species, which seem to stand in for this genome's matching genes.

reaction | equation | compartment | EC | gene rule | PMID
5'-Nucleotidase | AMP + H2O => Adenosine + Phosphate | cytosol | 3.1.3.5 | bcel:BcellWH2_03932 or dun:FDZ78_08885 or cio:CEQ15_14820 or mfol:DXT68_04465 or bcel:BcellWH2_03712 or bcel:BcellWH2_02041 | -
Purine Nucleoside Phosphorylase | Phosphate + Adenosine <=> Adenine + Ribose 1-phosphate | cytosol | 2.4.2.1 | bcel:BcellWH2_01482 | -
Amp Phosphoribohydrolase | H2O + AMP <=> alpha-D-Ribose 5-phosphate + Adenine | cytosol | 3.2.2.4 | mve:X875_5280 or bcel:BcellWH2_05369 | -
Deoxyadenosine:orthophosphate ribosyltransferase | Adenine + deoxyribose-1-phosphate => Phosphate + Deoxyadenosine | cytosol | 2.4.2.1 | bcel:BcellWH2_01482 | -
ADENPRIBOSYLTRAN-RXN | PRPP + Adenine => PPi + AMP + H+ | cytosol | 2.4.2.7, 2.4.2.8 | paeu:BN889_05176 or bcel:BcellWH2_02675 or bcel:BcellWH2_04142 | -
Inosine:Phosphate Alpha-D-Ribosyltransferase | HYXN + Ribose 1-phosphate => Phosphate + Inosine | cytosol | 2.4.2.1, 2.4.2.15 | bcel:BcellWH2_01482 | -
5'-AMP nucleotidase | IMP + H2O <=> Inosine + Phosphate | cytosol | 3.1.3.5, 3.1.3.99 | bcel:BcellWH2_03932 or dun:FDZ78_08885 or cio:CEQ15_14820 or mfol:DXT68_04465 or bcel:BcellWH2_03712 or bcel:BcellWH2_02041 | -
Xanthosine:Orthophosphate Ribosyltransferase | XAN + Ribose 1-phosphate => Phosphate + Xanthosine | cytosol | 2.4.2.-, 2.4.2.1 | bcel:BcellWH2_01482 | -
Purine Nucleoside Phosphorylase | Guanine + Ribose 1-phosphate => Phosphate + Guanosine | cytosol | 2.4.2.1, 2.4.2.15 | bcel:BcellWH2_01482 | -
5'-AMP nucleotidase | GMP + H2O <=> Guanosine + Phosphate | cytosol | 3.1.3.5 | bcel:BcellWH2_03932 or dun:FDZ78_08885 or cio:CEQ15_14820 or mfol:DXT68_04465 or bcel:BcellWH2_03712 or bcel:BcellWH2_02041 | -
2'-Deoxyadenosine 5'-monophosphate phosphohydrolase | dAMP + H2O => Deoxyadenosine + Phosphate | cytosol | 3.1.3.5 | bcel:BcellWH2_03932 or dun:FDZ78_08885 or cio:CEQ15_14820 or mfol:DXT68_04465 or bcel:BcellWH2_03712 or bcel:BcellWH2_02041 | -
3.6.4.9-RXN | ATP + H2O => ADP + Phosphate + H+ | cytosol | 3.6.1.15, 3.6.1.3, 3.6.1.5 | mabl:MMASJCM_2905 or csc:Csac_0225 or leg:ABH19_01960 or bcel:BcellWH2_00571 or saf:SULAZ_1426 or cfm:BJL90_02685 | -
Adenylate Cyclase, Nucleus | ATP => cAMP + PPi + H+ | cytosol | 4.6.1.1 | bcel:BcellWH2_02299 or camu:CA2015_3809 or mtt:Ftrac_1305 or bof:FQV39_14950 or hhg:XM38_019390 or rhl:LPU83_pLPU83d0820 or cyc:PCC7424_5806 or lfs:HFV01_24045 or lbo:LBWT_16550 or rga:RGR602_CH00817 or marb:CJ263_19585 or cyc:PCC7424_5004 or oni:Osc7112_5909 or oac:Oscil6304_5106 or mesw:A9K65_013865 or dsl:Dacsa_1495 or aba:Acid345_2395 or ter:Tery_3412 or mic:Mic7113_1153 or same:SAMCFNEI73_pA0217 or lep:Lepto7376_4199 or len:LEP3755_10520 or scu:SCE1572_30115 or oac:Oscil6304_3947 or aalg:AREALGSMS7_02191 or arp:NIES39_E02730 or emx:FKV68_21460 or rsi:Runsl_2787 | -
Adenosine 3',5'-Phosphate 5'-Nucleotidohydrolase, Nucleus | H2O + cAMP => AMP + H+ | cytosol | 3.1.4.17, 3.1.4.53 | pola:BXQ17_04500 or tee:Tel_05955 or mbf:BHV42_08000 or ccoh:SAMEA4530647_0482 or nkr:NKOR_07650 or gdi:GDI1164 or dfe:Dfer_0992 or fsy:FsymDg_3445 or eda:GWR55_10305 | -
Guanylate Cyclase, Nucleus | GTP => cGMP + PPi + H+ | cytosol | 4.6.1.1, 4.6.1.2 | bcel:BcellWH2_02299 or camu:CA2015_3809 or mtt:Ftrac_1305 or bof:FQV39_14950 or hhg:XM38_019390 or rhl:LPU83_pLPU83d0820 or cyc:PCC7424_5806 or lfs:HFV01_24045 or lbo:LBWT_16550 or rga:RGR602_CH00817 or marb:CJ263_19585 or cyc:PCC7424_5004 or oni:Osc7112_5909 or oac:Oscil6304_5106 or mesw:A9K65_013865 or dsl:Dacsa_1495 or aba:Acid345_2395 or ter:Tery_3412 or mic:Mic7113_1153 or same:SAMCFNEI73_pA0217 or lep:Lepto7376_4199 or len:LEP3755_10520 or scu:SCE1572_30115 or oac:Oscil6304_3947 or aalg:AREALGSMS7_02191 or arp:NIES39_E02730 or emx:FKV68_21460 or rsi:Runsl_2787 | -
Atp:Damp Phosphotransferase | ATP + H+ + dAMP <=> ADP + dADP | cytosol | 2.7.4.11, 2.7.4.3 | bcel:BcellWH2_04141 | -
2'-Deoxyadenosine 5'-diphosphate:oxidized-thioredoxin | ADP + trdrd <=> H2O + dADP + trdox | cytosol | 1.17.4.1 | apr:Apre_1700 or bcel:BcellWH2_01612 | -
Dadp Phosphotransferase | ATP + dADP <=> ADP + dATP | cytosol | 2.7.4.6 | bcel:BcellWH2_04463 | -
2'-Deoxyadenosine 5'-Triphosphate:Oxydized-Thioredoxin 2'-Oxidoreductase | ATP + trdrd <=> H2O + dATP + trdox | cytosol | 1.17.4.2 | cfm:BJL90_04050 | -
dATP:pyruvate 2-O-phosphotransferase | Phosphoenolpyruvate + H+ + dADP <=> Pyruvate + dATP | cytosol | 2.7.1.40 | bcel:BcellWH2_03137 | -
GTP:pyruvate 2-O-phosphotransferase | GDP + Phosphoenolpyruvate + H+ <=> Pyruvate + GTP | cytosol | 2.7.1.40 | bcel:BcellWH2_03137 | -
dATP:pyruvate O2-phosphotransferase | Phosphoenolpyruvate + H+ + dGDP <=> Pyruvate + dGTP | cytosol | 2.7.1.40 | bcel:BcellWH2_03137 | -
Dgdp Phosphotransferase | ATP + dGDP <=> ADP + dGTP | cytosol | 2.7.4.6 | bcel:BcellWH2_04463 | -
2'-Deoxyguanosine 5'-triphosphate diphosphohydrolase | H2O + dGTP => PPi + 2 H+ + dGMP | cytosol | 3.6.1.-, 3.6.1.19 | bun:Bun01g_36390 or bcel:BcellWH2_02799 | -
2'-Deoxyguanosine 5'-monophosphate phosphohydrolase | dGMP + H2O => Deoxyguanosine + Phosphate | cytosol | 3.1.3.5 | bcel:BcellWH2_03932 or dun:FDZ78_08885 or cio:CEQ15_14820 or mfol:DXT68_04465 or bcel:BcellWH2_03712 or bcel:BcellWH2_02041 | -
dGTP triphosphohydrolase | H2O + dGTP <=> Deoxyguanosine + H+ + Triphosphate | cytosol | 3.1.5.1 | bcel:BcellWH2_02335 | -
Dgmp Phosphotransferase | ATP + H+ + dGMP <=> ADP + dGDP | cytosol | 2.7.4.12, 2.7.4.8 | bis:DXK01_021760 | -
2'-Deoxyguanosine 5'-diphosphate:oxidized-thioredoxin | GDP + trdrd <=> H2O + dGDP + trdox | cytosol | 1.17.4.1 | apr:Apre_1700 or bcel:BcellWH2_01612 | -
2'-Deoxyguanosine 5'-Triphosphate:Oxydized-Thioredoxin 2'-Oxidoreductase | GTP + trdrd <=> H2O + dGTP + trdox | cytosol | 1.17.4.2 | cfm:BJL90_04050 | -
Adenylokinase | ATP + AMP + H+ <=> 2 ADP | cytosol | 2.7.4.3 | bcel:BcellWH2_04141 | -
Gtp Diphosphokinase | ATP + GTP <=> Guanosine 5'-triphosphate,3'-diphosphate + AMP + 2 H+ | cytosol | 2.7.6.5 | bcel:BcellWH2_03922 or awu:BEN71_09365 or bcel:BcellWH2_00284 or bcel:BcellWH2_00312 | -
Guanosine-5'-Triphosphate,3'-Diphosphate Pyrophosphatase | H2O + Guanosine 5'-triphosphate,3'-diphosphate => Phosphate + H+ + Guanosine 3',5'-bis(diphosphate) | cytosol | 3.6.1.11, 3.6.1.40 | bcel:BcellWH2_05331 or tav:G4V39_10830 | -
Guanosine-3',5'-bis(diphosphate) 3'-pyrophosphohydrolase | Guanosine 3',5'-bis(diphosphate) + H2O => PPi + GDP | cytosol | 3.1.7.2 | bcel:BcellWH2_03922 or awu:BEN71_09365 or bcel:BcellWH2_00284 or bcel:BcellWH2_00312 | -
Diphosphate 5-Phospho-Alpha-D-Ribosyltransferase | Guanine + PRPP => PPi + H+ + GMP | cytosol | 2.4.2.22, 2.4.2.7, 2.4.2.8 | rhz:RHPLAN_43240 or bcel:BcellWH2_00511 or paeu:BN889_05176 or bcel:BcellWH2_02675 or bcel:BcellWH2_04142 | -
Guanylate Kinase | ATP + H+ + GMP <=> ADP + GDP | cytosol | 2.7.4.8 | bis:DXK01_021760 | -
Sulfate Adenylyltransferase | PPi + APS => ATP + Sulfate | cytosol | 2.7.7.4 | apb:SAR116_1532 or bcel:BcellWH2_00896 or sse:Ssed_2960 or kna:B0W47_02390 or bcel:BcellWH2_00895 or kqi:F1D05_05550 or ckl:CKL_1795 or alus:STSP2_00020 | -
Adenylylsulfate Kinase | ATP + APS <=> ADP + 3-phosphoadenylylsulfate + H+ | cytosol | 2.7.1.25 | apb:SAR116_1532 or kna:B0W47_02390 or bcel:BcellWH2_00897 or alus:STSP2_00020 | -
ATP:IDP phosphotransferase | ATP + IDP <=> ADP + ITP | cytosol | 2.7.4.6 | bcel:BcellWH2_04463 | -
Inosine 5'-triphosphate pyrophosphohydrolase | H2O + ITP => PPi + 2 H+ + IMP | cytosol | 3.6.1.-, 3.6.1.19, 3.6.1.8 | bun:Bun01g_36390 or bcel:BcellWH2_02799 | -
IMP dehydrogenase | H2O + NAD + IMP <=> NADH + H+ + XMP | cytosol | 1.1.1.205 | tko:TK0194 or mig:Metig_1011 or bis:DXK01_001450 | -
Xanthosine 5'-Phosphate Phosphohydrolase | XMP + H2O => Xanthosine + Phosphate | cytosol | 3.1.3.5 | bcel:BcellWH2_03932 or dun:FDZ78_08885 or cio:CEQ15_14820 or mfol:DXT68_04465 or bcel:BcellWH2_03712 or bcel:BcellWH2_02041 | -
Gmp Synthetase | ATP + NH3 + XMP => PPi + AMP + 3 H+ + GMP | cytosol | 6.3.4.1, 6.3.5.2 | bcel:BcellWH2_03882 or bcel:BcellWH2_04209 | -
GMP synthase | H2O + ATP + L-Glutamine + XMP => PPi + AMP + L-Glutamate + 3 H+ + GMP | cytosol | 6.3.5.2 | bcel:BcellWH2_03882 or bcel:BcellWH2_04209 | -
ADENYLOSUCCINATE-SYNTHASE-RXN | GTP + L-Aspartate + IMP => Phosphate + GDP + 2 H+ + Adenylosuccinate | cytosol | 6.3.4.4 | bcel:BcellWH2_01457 | -
6-N-(1,2-dicarboxyethyl)AMP AMP-lyase | Adenylosuccinate <=> AMP + Fumarate | cytosol | 4.3.2.2 | bcel:BcellWH2_01878 | -
6-N-(1,2-Dicarboxyethyl)Amp Amp-Lyase | SAICAR <=> Fumarate + AICAR | cytosol | 4.3.2.2 | bcel:BcellWH2_01878 | -
10-Formyltetrahydrofolate:5'-phosphoribosyl-5-amino-4- | AICAR + 10-Formyltetrahydrofolate <=> FAICAR + Tetrahydrofolate | cytosol | 2.1.2.3 | bcel:BcellWH2_03940 or bcel:BcellWH2_03568 | -
Phosphoribosylglycinamide Formyltransferase | 10-Formyltetrahydrofolate + GAR <=> H+ + Tetrahydrofolate + N-Formyl-GAR | cytosol | 2.1.2.2 | bcel:BcellWH2_00095 or bcel:BcellWH2_02475 | -
Phosphoribosylformylglycinamidine Synthase | N-Formyl-GAR + H2O + ATP + L-Glutamine => ADP + Phosphate + L-Glutamate + H+ + 5'-Phosphoribosylformylglycinamidine | cytosol | 6.3.5.3 | bcel:BcellWH2_01314 | -
Phosphoribosylformylglycinamidine Cyclo-Ligase | 5'-Phosphoribosylformylglycinamidine + ATP <=> AIR + ADP + Phosphate + H+ | cytosol | 6.3.3.1 | bis:DXK01_010105 | -
IMP 1,2-hydrolase (decyclizing) | FAICAR => H2O + IMP | cytosol | 2.1.2.3, 3.5.4.10 | bcel:BcellWH2_03940 or bcel:BcellWH2_03568 | -
ATP:ADP phosphatransferase | => | several | - | bcel:BcellWH2_04463 | - Closed in the default model.
Gdp Phosphotransferase | ATP + GDP <=> ADP + GTP | cytosol | 2.7.4.6 | bcel:BcellWH2_04463 | -
Atp:Didp Phosphotransferase | dIDP + ATP <=> dITP + ADP | cytosol | 2.7.4.6 | bcel:BcellWH2_04463 | -
2'-Deoxyinosine-5'-triphosphate pyrophosphohydrolase | H2O + dITP => dIMP + PPi + 2 H+ | cytosol | 3.6.1.-, 3.6.1.19 | bun:Bun01g_36390 or bcel:BcellWH2_02799 | -
Glutamine Ribosylpyrophosphate 5-Phosphate Amidotransferase | H2O + L-Glutamine + PRPP => 5-Phosphoribosylamine + PPi + L-Glutamate + H+ | cytosol | 2.4.2.14 | bcel:BcellWH2_04384 or bis:DXK01_015450 | -
Phosphoribosylglycinamide Synthetase | ATP + Glycine + 5-Phosphoribosylamine => GAR + ADP + Phosphate + H+ | cytosol | 6.3.4.13 | bcel:BcellWH2_02944 | -
APS:ATP adenylyltransferase | ATP + APS => AppppA + Sulfate + H+ | cytosol | 2.7.7.53 | phn:PAEH1_10390 or ocn:CUC15_19120 or paeq:R50912_01205 | -
ADP:ATP adenylyltransferase | ATP + ADP => Phosphate + H+ + AppppA | cytosol | 2.7.7.53 | phn:PAEH1_10390 or ocn:CUC15_19120 or paeq:R50912_01205 | -
XTP pyrophosphohydrolase | XTP + H2O => PPi + 2 H+ + XMP | cytosol | 3.6.1.-, 3.6.1.19, 3.6.1.66 | bun:Bun01g_36390 or bcel:BcellWH2_02799 | -
GTP diphosphohydrolase (diphosphate-forming) | H2O + GTP => PPi + 2 H+ + GMP | cytosol | 3.6.1.19, 3.6.1.8 | bun:Bun01g_36390 or bcel:BcellWH2_02799 | -
Guanine Deaminase | H2O + H+ + Guanine => NH3 + XAN | cytosol | 3.5.4.3 | bcel:BcellWH2_00967 | -
Xmp:Pyrophosphate Phosphoribosyltransferase | XAN + PRPP => PPi + H+ + XMP | cytosol | 2.4.2.22, 2.4.2.8 | rhz:RHPLAN_43240 or bcel:BcellWH2_00511 or paeu:BN889_05176 or bcel:BcellWH2_04142 | -
5-carboxyamino-1-(5-phospho-D-ribosyl)imidazole carboxymutase | 5'-Phosphoribosyl-4-carboxy-5-aminoimidazole => 5-phosphoribosyl-5-carboxyaminoimidazole + H+ | cytosol | 5.4.99.18 | bcel:BcellWH2_03245 | -
2',3'-Cyclic GMP 3'-nucleotidohydrolase | 2',3'-Cyclic GMP + H2O <=> Gp + H+ | cytosol | 3.1.4.16 | bcel:BcellWH2_00693 | -
3'-nucleotidase (GMP) | H2O + Gp => Phosphate + Guanosine | cytosol | 3.1.3.6 | bcel:BcellWH2_00693 | -
2',3'-Cyclic AMP 3'-nucleotidohydrolase | 2',3'-Cyclic AMP + H2O <=> 3'-AMP + H+ | cytosol | 3.1.4.16 | bcel:BcellWH2_00693 | -
3'-Adenosine monophosphate phosphohydrolase | H2O + 3'-AMP => Phosphate + Adenosine | cytosol | 3.1.3.6 | bcel:BcellWH2_00693 | -
Deoxyguanosine:orthophosphate ribosyltransferase | Guanine + deoxyribose-1-phosphate => Phosphate + Deoxyguanosine | cytosol | 2.4.2.1, 2.4.2.4 | bcel:BcellWH2_01482 | -
Deoxyinosine:orthophosphate ribosyltransferase | HYXN + deoxyribose-1-phosphate => Deoxyinosine + Phosphate | cytosol | 2.4.2.1, 2.4.2.4 | bcel:BcellWH2_01482 | -
Allantoinase | (S)-(+)-allantoin + H2O => Allantoate + H+ | cytosol | 3.5.2.5 | rhg:EXZ61_05780 | -
Hypoxanthine Phosphoribosyltransferase | PRPP + HYXN => PPi + H+ + IMP | cytosol | 2.4.2.8 | paeu:BN889_05176 or bcel:BcellWH2_04142 | -
Phosphoribosylaminoimidazole-Succinocarboxamide Synthetase | ATP + L-Aspartate + 5'-Phosphoribosyl-4-carboxy-5-aminoimidazole => ADP + Phosphate + 2 H+ + SAICAR | cytosol | 6.3.2.6 | bcel:BcellWH2_04132 | -
1-(5'-Phosphoribosyl)-5-Amino-4-Imidazolecarboxamide:Pyrophosphate Phosphoribosyltransferase | 5-Amino-4-imidazolecarboxyamide + PRPP => AICAR + PPi + H+ | cytosol | 2.4.2.7 | bcel:BcellWH2_02675 | -

Genes: bcel:BcellWH2_03932, dun:FDZ78_08885, cio:CEQ15_14820, mfol:DXT68_04465, bcel:BcellWH2_03712, bcel:BcellWH2_02041, mabl:MMASJCM_2905, csc:Csac_0225, leg:ABH19_01960, bcel:BcellWH2_00571, saf:SULAZ_1426, cfm:BJL90_02685, tko:TK0194, mig:Metig_1011, bis:DXK01_001450, bcel:BcellWH2_02299, camu:CA2015_3809, mtt:Ftrac_1305, bof:FQV39_14950, hhg:XM38_019390, rhl:LPU83_pLPU83d0820, cyc:PCC7424_5806, lfs:HFV01_24045, lbo:LBWT_16550, rga:RGR602_CH00817, marb:CJ263_19585, cyc:PCC7424_5004, oni:Osc7112_5909, oac:Oscil6304_5106, mesw:A9K65_013865, dsl:Dacsa_1495, aba:Acid345_2395, ter:Tery_3412, mic:Mic7113_1153, same:SAMCFNEI73_pA0217, lep:Lepto7376_4199, len:LEP3755_10520, scu:SCE1572_30115, oac:Oscil6304_3947, aalg:AREALGSMS7_02191, arp:NIES39_E02730, emx:FKV68_21460, rsi:Runsl_2787, bcel:BcellWH2_04141, bcel:BcellWH2_03882, bcel:BcellWH2_04209, bcel:BcellWH2_03922, awu:BEN71_09365, bcel:BcellWH2_00284, bcel:BcellWH2_00312, mve:X875_5280, bcel:BcellWH2_05369, rhz:RHPLAN_43240, bcel:BcellWH2_00511, paeu:BN889_05176, bcel:BcellWH2_04142, bcel:BcellWH2_02675, apb:SAR116_1532, bcel:BcellWH2_00896, sse:Ssed_2960, kna:B0W47_02390, bcel:BcellWH2_00895, kqi:F1D05_05550, ckl:CKL_1795, alus:STSP2_00020, bcel:BcellWH2_00897, bcel:BcellWH2_03940, bcel:BcellWH2_03568, apr:Apre_1700, bcel:BcellWH2_01612, bis:DXK01_010105, pola:BXQ17_04500, tee:Tel_05955, mbf:BHV42_08000, ccoh:SAMEA4530647_0482, nkr:NKOR_07650, gdi:GDI1164, dfe:Dfer_0992, fsy:FsymDg_3445, eda:GWR55_10305, bcel:BcellWH2_05331, tav:G4V39_10830, bcel:BcellWH2_04463, bcel:BcellWH2_04384, bis:DXK01_015450, phn:PAEH1_10390, ocn:CUC15_19120, paeq:R50912_01205, bcel:BcellWH2_02944, bun:Bun01g_36390, bcel:BcellWH2_02799, cfm:BJL90_04050, bcel:BcellWH2_00967, bcel:BcellWH2_03137, bcel:BcellWH2_01878, bcel:BcellWH2_03245, bcel:BcellWH2_00693, bcel:BcellWH2_01482, bcel:BcellWH2_01314, bis:DXK01_021760, bcel:BcellWH2_00095, bcel:BcellWH2_02475, rhg:EXZ61_05780, bcel:BcellWH2_02335, bcel:BcellWH2_04132, bcel:BcellWH2_01457